(R)- and (S)-3-hydroxybutanoate biosynthesis (engineered) in an organism or community that the file does not name
Subsystem of GCA_900475675.1 (dienerlab/2026_strain_course), a genome-scale metabolic model of an organism or community that the file does not name. It holds 29 reactions and 1 gene.

1. Succinyl-CoA:acetyl-CoA C-acyltransferase, EC 2.3.1.16, 2.3.1.9
   CoA + 3-Oxoadipyl-CoA → Acetyl-CoA + Succinyl-CoA  (cytosol)

2. Acetyl-CoA:acetyl-CoA C-acetyltransferase, EC 2.3.1.16, 2.3.1.9
   2 Acetyl-CoA ⇌ CoA + Acetoacetyl-CoA  (cytosol)

3. (R)-3-Hydroxybutanoyl-CoA:NADP+ oxidoreductase, EC 1.1.1.36
   H+ + NADPH + Acetoacetyl-CoA → NADP + (R)-3-Hydroxybutanoyl-CoA  (cytosol)
   Genes: LS483403_1_286

4. (S)-3-Hydroxybutanoyl-CoA:NADP+ oxidoreductase, EC 1.1.1.36
   2 H+ + NADPH + Acetoacetyl-CoA → NADP + 3-Hydroxybutanoyl-CoA  (cytosol)
   Genes: LS483403_1_286

5. 3_Hydroxybutyryl_CoA_reductase, EC 1.1.1.36
   NAD + M_3_Hydroxybutyryl_CoA ⇌ 2 H+ + NADH + Acetoacetyl-CoA  (cytosol)
   Genes: LS483403_1_286

6. acetyl-CoA:propanoyl-CoA 2-C-acetyltransferase, EC 2.3.1.16, 2.3.1.9
   Acetyl-CoA + Propionyl-CoA ⇌ CoA + 2-Methylacetoacetyl-CoA  (cytosol)

7. butanoyl-CoA:acetyl-CoA C-butanoyltransferase, EC 2.3.1.16, 2.3.1.9
   Acetyl-CoA + Butyryl-CoA ⇌ CoA + 3-Oxohexanoyl-CoA  (cytosol)

8. (3R)-3-Hydroxyacyl-CoA:NADP+ oxidoreductase, EC 1.1.1.36
   H+ + NADPH + 3-Oxohexanoyl-CoA ⇌ NADP + (R)-Hydroxyhexanoyl-CoA  (cytosol)
   Genes: LS483403_1_286

9. Octanoyl-CoA:acetyl-CoA C-acyltransferase, EC 2.3.1.16, 2.3.1.9
   Acetyl-CoA + Octanoyl-CoA ⇌ CoA + 3-Oxodecanoyl-CoA  (cytosol)

10. (3R)-3-Hydroxyacyl-CoA:NADP+ oxidoreductase, EC 1.1.1.36
   H+ + NADPH + 3-Oxodecanoyl-CoA ⇌ NADP + (R)-Hydroxydecanoyl-CoA  (cytosol)
   Genes: LS483403_1_286

11. myristoyl-CoA:acetylCoA C-myristoyltransferase, EC 2.3.1.16, 2.3.1.9
   Acetyl-CoA + Myristoyl-CoA ⇌ CoA + 3-Oxopalmitoyl-CoA  (cytosol)

12. Decanoyl-CoA:acetyl-CoA C-acyltransferase, EC 2.3.1.16, 2.3.1.9
   Acetyl-CoA + Decanoyl-CoA ⇌ CoA + 3-Oxododecanoyl-CoA  (cytosol)

13. (R)-Hydroxyacyl-CoA:NADP oxidoreductase, EC 1.1.1.36
   H+ + NADPH + 3-Oxododecanoyl-CoA ⇌ NADP + (R)-3-Hydroxydodecanoyl-CoA  (cytosol)
   Genes: LS483403_1_286

14. Hexanoyl-CoA:acetyl-CoA C-acyltransferase, EC 2.3.1.16, 2.3.1.9
   Acetyl-CoA + Hexanoyl-CoA ⇌ CoA + 3-Oxooctanoyl-CoA  (cytosol)

15. (3R)-3-Hydroxyacyl-CoA:NADP+ oxidoreductase, EC 1.1.1.36
   H+ + NADPH + 3-Oxooctanoyl-CoA ⇌ NADP + (R)-Hydroxyoctanoyl-CoA  (cytosol)
   Genes: LS483403_1_286

16. rxn03796, EC 2.3.1.16, 2.3.1.9
   CoA + Benzoyl acetyl-CoA ⇌ H+ + Acetyl-CoA + Benzoyl-CoA  (cytosol)

17. Acyl-CoA:acetyl-CoA C-acyltransferase, EC 2.3.1.16, 2.3.1.9
   Acetyl-CoA + Acyl-CoA ⇌ CoA + 3-Oxoacyl-CoA  (cytosol)

18. (3R)-3-Hydroxyacyl-CoA:NADP+ oxidoreductase, EC 1.1.1.36
   NADP + (R)-3-Hydroxyacyl-CoA ⇌ H+ + NADPH + 3-Oxoacyl-CoA  (cytosol)

19. Lauroyl-CoA:acetyl-CoA C-acyltransferase, EC 2.3.1.16, 2.3.1.9
   Acetyl-CoA + Lauroyl-CoA ⇌ CoA + 3-Oxotetradecanoyl-CoA  (cytosol)

20. (3R)-3-Hydroxyacyl-CoA:NADP+ oxidoreductase, EC 1.1.1.36
   H+ + NADPH + 3-Oxotetradecanoyl-CoA ⇌ NADP + (R)-3-hydroxytetradecanoyl-coa  (cytosol)
   Genes: LS483403_1_286

21. rxn07681, EC 2.3.1.16, 2.3.1.9
   Acetyl-CoA + OPC6-CoA ⇌ CoA + 3-Oxo-OPC8-CoA  (cytosol)

22. rxn07685, EC 2.3.1.16, 2.3.1.9
   Acetyl-CoA + OPC4-CoA ⇌ CoA + 3-Oxo-OPC6-CoA  (cytosol)

23. rxn07689, EC 2.3.1.16, 2.3.1.9
   Acetyl-CoA + (+)-7-Isojasmonic acid CoA ⇌ CoA + 3-Oxo-OPC4-CoA  (cytosol)

24. rxn07727, EC 2.3.1.16, 2.3.1.9
   Acetyl-CoA + (4Z,7Z,10Z,13Z,16Z,19Z)-Docosahexaenoyl-CoA ⇌ CoA + (6Z,9Z,12Z,15Z,18Z,21Z)-3-Oxotetracosahexa-6,9,12,15,18,21-enoyl-CoA  (cytosol)

25. rxn07743, EC 2.3.1.16, 2.3.1.9
   Acetyl-CoA + (4Z,7Z,10Z,13Z,16Z)-Docosapentaenoyl-CoA ⇌ CoA + (6Z,9Z,12Z,15Z,18Z)-3-Oxotetracosapenta-6,9,12,15,18-enoyl-CoA  (cytosol)

26. 7-methyl-3-oxo-6-octenoyl-CoA:acetyl-CoA C-acyltransferase, EC 2.3.1.16, 2.3.1.9
   CoA + 7-Methyl-3-oxo-6-octenoyl-CoA ⇌ Acetyl-CoA + 5-Methylhex-4-enoyl-CoA  (cytosol)

27. 3-methylcrotonyl-CoA:acetyl-CoA C-acyltransferase, EC 2.3.1.16, 2.3.1.9
   CoA + 5-Methyl-3-oxo-4-hexenoyl-CoA ⇌ H+ + Acetyl-CoA + Dimethylacryloyl-CoA  (cytosol)

28. acetyl-CoA C-acyltransferase, putative / 3-ketoacyl-CoA thiolase, putative, EC 2.3.1.16, 2.3.1.9
   CoA + 3alpha,7alpha-Dihydroxy-5beta-24-oxocholestanoyl-CoA → Propionyl-CoA + Chenodeoxyglycocholoyl-CoA  (cytosol)

29. 3-ketoacyl-CoA thiolase, EC 2.3.1.16, 2.3.1.9
   CoA + 3-Oxostearoyl-CoA → H+ + Acetyl-CoA + Palmitoyl-CoA  (cytosol)